ecModel_batch (SysBioChalmers/EnzymeConstrained_humanModels): Alanine, aspartate and glutamate metabolism
Organism: Homo sapiens
48 reactions and 23 genes.

1. (No1) (HMR_3822No1)
   1-pyrroline-5-carboxylate [mitochondria] + 2 H2O [mitochondria] + NAD+ [mitochondria] + 2.3148e-05 prot_P30038 [extracellular] -> glutamate [mitochondria] + H+ [mitochondria] + NADH [mitochondria]
   Genes: ALDH4A1

2. (reversible) (arm) (arm_HMR_3802_REV)
   glutamate + H2O + NAD+ -> pmet_HMR_3802_REV  (mitochondria)
   Genes: GLUD1 or GLUD2

3. (reversible) (No1) (HMR_3802_REVNo1)
   3.3467e-06 prot_P00367 [extracellular] + pmet_HMR_3802_REV [mitochondria] -> AKG [mitochondria] + 2 H+ [mitochondria] + NADH [mitochondria] + NH3 [mitochondria]
   Genes: GLUD1

4. (arm) (arm_HMR_3802)
   AKG + 2 H+ + NADH + NH3 -> pmet_HMR_3802  (mitochondria)
   Genes: GLUD1 or GLUD2

5. (No1) (HMR_3802No1)
   pmet_HMR_3802 [mitochondria] + 2.1368e-06 prot_P00367 [extracellular] -> glutamate [mitochondria] + H2O [mitochondria] + NAD+ [mitochondria]
   Genes: GLUD1

6. (reversible) (arm) (arm_HMR_3804_REV)
   glutamate + H2O + NADP+ -> pmet_HMR_3804_REV  (mitochondria)
   Genes: GLUD1 or GLUD2

7. (reversible) (No1) (HMR_3804_REVNo1)
   6.9514e-07 prot_P00367 [extracellular] + pmet_HMR_3804_REV [mitochondria] -> AKG [mitochondria] + 2 H+ [mitochondria] + NADPH [mitochondria] + NH3 [mitochondria]
   Genes: GLUD1

8. (arm) (arm_HMR_3804)
   AKG + 2 H+ + NADPH + NH3 -> pmet_HMR_3804  (mitochondria)
   Genes: GLUD1 or GLUD2

9. (No1) (HMR_3804No1)
   7.1685e-07 prot_P00367 [extracellular] + pmet_HMR_3804 [mitochondria] -> glutamate [mitochondria] + H2O [mitochondria] + NADP+ [mitochondria]
   Genes: GLUD1

10. (reversible) (No1) (HMR_3827_REVNo1)
   glutamate [mitochondria] + OAA [mitochondria] + 6.3131e-07 prot_P00505 [extracellular] -> AKG [mitochondria] + aspartate [mitochondria]
   Genes: GOT2

11. (No1) (HMR_3827No1)
   AKG [mitochondria] + aspartate [mitochondria] + 6.3131e-07 prot_P00505 [extracellular] -> glutamate [mitochondria] + OAA [mitochondria]
   Genes: GOT2

12. (reversible) (No1) (HMR_4109_REVNo1)
   glutamate [mitochondria] + pyruvate [mitochondria] + 3.215e-05 prot_Q8TD30 [extracellular] -> AKG [mitochondria] + alanine [mitochondria]
   Genes: GPT2

13. (No1) (HMR_3865No1)
   3-sulfinoalanine [mitochondria] + AKG [mitochondria] + H+ [mitochondria] + 6.3131e-07 prot_P00505 [extracellular] -> 3-sulfinylpyruvic acid [mitochondria] + glutamate [mitochondria]
   Genes: GOT2

14. (No1) (HMR_4109No1)
   AKG [mitochondria] + alanine [mitochondria] + 2.4719e-06 prot_Q8TD30 [extracellular] -> glutamate [mitochondria] + pyruvate [mitochondria]
   Genes: GPT2

15. (arm) (arm_HMR_4197)
   glutamine + pyruvate -> pmet_HMR_4197  (mitochondria)
   Genes: AADAT or KYAT3

16. (No1) (HMR_4197No1)
   pmet_HMR_4197 [mitochondria] + 9.5785e-06 prot_Q8N5Z0 [extracellular] -> 2-oxoglutaramate [mitochondria] + alanine [mitochondria]
   Genes: AADAT

17. (No1) (HMR_4115No1)
   2-oxoglutaramate [mitochondria] + H2O [mitochondria] + 1.5873e-05 prot_Q9NQR4 [extracellular] -> AKG [mitochondria] + H+ [mitochondria] + NH3 [mitochondria]
   Genes: NIT2

18. (No1) (HMR_6780No1)
   AKG [mitochondria] + tyrosine [mitochondria] + 6.3131e-07 prot_P00505 [extracellular] -> 4-hydroxyphenylpyruvate [mitochondria] + glutamate [mitochondria]
   Genes: GOT2

19. (No2) (HMR_4197No2)
   pmet_HMR_4197 [mitochondria] + 9.5785e-06 prot_Q6YP21 [extracellular] -> 2-oxoglutaramate [mitochondria] + alanine [mitochondria]
   Genes: KYAT3

20. (No2) (HMR_3804No2)
   7.1685e-07 prot_P49448 [extracellular] + pmet_HMR_3804 [mitochondria] -> glutamate [mitochondria] + H2O [mitochondria] + NADP+ [mitochondria]
   Genes: GLUD2

21. (reversible) (No2) (HMR_3804_REVNo2)
   6.9514e-07 prot_P49448 [extracellular] + pmet_HMR_3804_REV [mitochondria] -> AKG [mitochondria] + 2 H+ [mitochondria] + NADPH [mitochondria] + NH3 [mitochondria]
   Genes: GLUD2

22. (No2) (HMR_3802No2)
   pmet_HMR_3802 [mitochondria] + 2.1368e-06 prot_P49448 [extracellular] -> glutamate [mitochondria] + H2O [mitochondria] + NAD+ [mitochondria]
   Genes: GLUD2

23. (reversible) (No2) (HMR_3802_REVNo2)
   3.3467e-06 prot_P49448 [extracellular] + pmet_HMR_3802_REV [mitochondria] -> AKG [mitochondria] + 2 H+ [mitochondria] + NADH [mitochondria] + NH3 [mitochondria]
   Genes: GLUD2

24. (No1) (HMR_3862No1)
   asparagine [mitochondria] + H2O [mitochondria] + 8.7078e-05 prot_Q7L266 [extracellular] -> aspartate [mitochondria] + H+ [mitochondria] + NH3 [mitochondria]
   Genes: ASRGL1

25. (No1) (HMR_3870No1)
   GSSG [mitochondria] + H+ [mitochondria] + NADPH [mitochondria] + 1.3228e-06 prot_P00390 [extracellular] -> 2 GSH [mitochondria] + NADP+ [mitochondria]
   Genes: GSR

26. (No1) (HMR_3873No1)
   2 ATP [mitochondria] + CO2 [mitochondria] + H2O [mitochondria] + NH3 [mitochondria] + 4.8478e-05 prot_P31327 [extracellular] -> 2 ADP [mitochondria] + carbamoyl-phosphate [mitochondria] + 2 H+ [mitochondria] + Pi [mitochondria]
   Genes: CPS1

27. (No1) (HMR_8654No1)
   2 ATP [mitochondria] + HCO3- [mitochondria] + NH3 [mitochondria] + 4.8478e-05 prot_P31327 [extracellular] -> 2 ADP [mitochondria] + carbamoyl-phosphate [mitochondria] + H+ [mitochondria] + Pi [mitochondria]
   Genes: CPS1

28. (No1) (HMR_3892No1)
   glutamine [mitochondria] + H2O [mitochondria] + 1.2626e-05 prot_O94925 [extracellular] -> glutamate [mitochondria] + H+ [mitochondria] + NH3 [mitochondria]
   Genes: GLS

29. (No1) (HMR_4118No1)
   GSSG [cytosol] + H+ [cytosol] + NADPH [cytosol] + 1.3228e-06 prot_P00390 [extracellular] -> 2 GSH [cytosol] + NADP+ [cytosol]
   Genes: GSR

30. (No1) (HMR_4287No1)
   H2O [mitochondria] + NADP+ [mitochondria] + succinate semialdehyde [mitochondria] + 1.1804e-07 prot_P00338 [extracellular] -> 2 H+ [mitochondria] + NADPH [mitochondria] + succinate [mitochondria]
   Genes: LDHA

31. HMR_7642
   D-alanine -> alanine  (cytosol)
   Genes: PLPBP

32. (reversible) (HMR_7642_REV)
   alanine -> D-alanine  (cytosol)
   Genes: PLPBP

33. (No1) (HMR_3811No1)
   aspartate [cytosol] + ATP [cytosol] + citrulline [cytosol] + 2.145e-05 prot_P00966 [extracellular] -> AMP [cytosol] + argininosuccinate [cytosol] + H+ [cytosol] + PPi [cytosol]
   Genes: ASS1

34. (reversible) (arm) (arm_HMR_3813_REV)
   argininosuccinate -> pmet_HMR_3813_REV  (cytosol)
   Genes: ASL or CRCP

35. (reversible) (No1) (HMR_3813_REVNo1)
   8.4688e-05 prot_P04424 [extracellular] + pmet_HMR_3813_REV [cytosol] -> arginine [cytosol] + fumarate [cytosol]
   Genes: ASL

36. (arm) (arm_HMR_3813)
   arginine + fumarate -> pmet_HMR_3813  (cytosol)
   Genes: ASL or CRCP

37. (No1) (HMR_3813No1)
   pmet_HMR_3813 [cytosol] + 8.0515e-06 prot_P04424 [extracellular] -> argininosuccinate [cytosol]
   Genes: ASL

38. (No2) (HMR_3813No2)
   pmet_HMR_3813 [cytosol] + 8.0515e-06 prot_O75575 [extracellular] -> argininosuccinate [cytosol]
   Genes: CRCP

39. (reversible) (No2) (HMR_3813_REVNo2)
   8.4688e-05 prot_O75575 [extracellular] + pmet_HMR_3813_REV [cytosol] -> arginine [cytosol] + fumarate [cytosol]
   Genes: CRCP

40. (No1) (HMR_3829No1)
   AKG [cytosol] + aspartate [cytosol] + 8.6266e-07 prot_P17174 [extracellular] -> glutamate [cytosol] + OAA [cytosol]
   Genes: GOT1

41. (No1) (HMR_3890No1)
   ATP [cytosol] + glutamate [cytosol] + NH3 [cytosol] + 5.2709e-06 prot_P15104 [extracellular] -> ADP [cytosol] + glutamine [cytosol] + Pi [cytosol]
   Genes: GLUL

42. (No1) (HMR_3903No1)
   aspartate [cytosol] + ATP [cytosol] + glutamine [cytosol] + H2O [cytosol] + 0.0001634 prot_P08243 [extracellular] -> AMP [cytosol] + asparagine [cytosol] + glutamate [cytosol] + H+ [cytosol] + PPi [cytosol]
   Genes: ASNS

43. (No1) (HMR_4172No1)
   asparagine [cytosol] + H2O [cytosol] + 8.7078e-05 prot_Q7L266 [extracellular] -> aspartate [cytosol] + H+ [cytosol] + NH3 [cytosol]
   Genes: ASRGL1

44. (No1) (HMR_3831No1)
   aspartate [cytosol] + 1.3603e-06 prot_P07954 [extracellular] -> fumarate [cytosol] + H+ [cytosol] + NH3 [cytosol]
   Genes: FH

45. (No1) (HMR_4690No1)
   glutamate [cytosol] + H+ [cytosol] + 3.6075e-05 prot_Q99259 [extracellular] -> 4-aminobutyrate [cytosol] + CO2 [cytosol]
   Genes: GAD1

46. (reversible) (No1) (HMR_3829_REVNo1)
   glutamate [cytosol] + OAA [cytosol] + 8.6266e-07 prot_P17174 [extracellular] -> AKG [cytosol] + aspartate [cytosol]
   Genes: GOT1

47. (No1) (HMR_4196No1)
   glutamine [cytosol] + pyruvate [cytosol] + 9.5785e-06 prot_Q16773 [extracellular] -> 2-oxoglutaramate [cytosol] + alanine [cytosol]
   Genes: KYAT1

48. (No1) (HMR_4114No1)
   2-oxoglutaramate [cytosol] + H2O [cytosol] + 1.5873e-05 prot_Q9NQR4 [extracellular] -> AKG [cytosol] + H+ [cytosol] + NH3 [cytosol]
   Genes: NIT2